peptidoglycan recycling II in Hyphomicrobium nitrativorans
Subsystem of Hyphomicrobium-nitrativorans (paromita98/RECONSTRUCTION-OF-GENOME-SCALE-METABOLIC-MODEL), a genome-scale metabolic model of Hyphomicrobium nitrativorans. It holds 14 reactions.

1. chitobiose N-acetylglucosaminohydrolase, EC 3.2.1.52, 3.2.1.29, 3.2.1.30
   H2O + Chitobiose => 2 N-Acetyl-D-glucosamine  (cytosol)
   KEGG R00022, R06141; MetaNetX MNXR95628

2. beta-D-Galactosyl-1,4-beta-D-glucosylceramide N-acetylhexosaminohydrolase, EC 3.2.1.52, 3.2.1.29, 3.2.1.30
   H2O + GA2 => N-Acetyl-D-chondrosamine + LacCer  (cytosol)
   KEGG R03492, R06001; MetaNetX MNXR108207

3. N-Acetylmuramoyl-Ala amidohydrolase, EC 3.5.1.28, 3.4.19.10
   H2O + N-Acetylmuramoyl-Ala <=> L-Alanine + N-Acetyl-D-muramoate  (cytosol)

4. Trihexosylceramide N-acetylhexosaminohydrolase, EC 3.2.1.52, 3.2.1.29, 3.2.1.30
   H2O + Globoside => N-Acetyl-D-chondrosamine + Trihexosylceramide  (cytosol)
   KEGG R04184, R05963; MetaNetX MNXR108717

5. N-Acetyl-D-galactosaminyl-(N-acetylneuraminyl)-D-galactosyl-D- glucosylceramide N-acetylhexosaminohydrolase, EC 3.2.1.52, 3.2.1.29, 3.2.1.30
   H2O + GM2 => N-Acetyl-D-chondrosamine + GM3  (cytosol)
   KEGG R04586, R06004; MetaNetX MNXR108983

6. murein L,D-carboxypeptidase (murein5px4p) (periplasm), EC 3.4.17.13
   H2O + two disacharide linked murein units, pentapeptide crosslinked tetrapeptide (A2pm->D-ala) (middle of chain) <=> Ala-Ala + two disacharide linked murein units, tripeptide crosslinked tetrapeptide (A2pm->D-ala) (middle of chain)  (cytosol)

7. murein L,D-carboxypeptidase (murein5p5p) (periplasm), EC 3.4.17.13
   H2O + two linked disacharide pentapeptide murein units (uncrosslinked, middle of chain) <=> Ala-Ala + two linked disacharide pentapeptide and tripeptide murein units (uncrosslinked, middle of chain)  (cytosol)

8. murein L,D-carboxypeptidase (murein4p4p) (periplasm), EC 3.4.17.13
   H2O + two linked disacharide tetrapeptide murein units (uncrosslinked, middle of chain) <=> D-Alanine + two linked disacharide tetrapeptide and tripeptide murein units (uncrosslinked, middle of chain)  (cytosol)

9. murein L,D-carboxypeptidase (murein4p3p) (periplasm), EC 3.4.17.13
   H2O + two linked disacharide tetrapeptide and tripeptide murein units (uncrosslinked, middle of chain) <=> D-Alanine + two linked disacharide tripeptide murein units (uncrosslinked, middle of chain)  (cytosol)

10. murein L,D-carboxypeptidase (murein5px3p) (periplasm), EC 3.4.17.13
   H2O + two disacharide linked murein units, pentapeptide corsslinked tripeptide (A2pm->A2pm) (middle of chain) => Ala-Ala + two disacharide linked murein units, tripeptide crosslinked tripeptide (A2pm->A2pm) (middle of chain)  (cytosol)

11. chitobiose N-acetylglucosaminohydrolase, EC 3.2.1.52, 3.2.1.29, 3.2.1.30
   H2O + Chitobiose => 2 N-Acetyl-beta-D-glucosamine  (cytosol)

12. beta-D-Galactosyl-1,4-beta-D-glucosylceramide N-acetylhexosaminohydrolase, EC 3.2.1.52, 3.2.1.29, 3.2.1.30
   H2O + GA2 => LacCer + N-Acetyl-beta-D-galactosamine  (cytosol)

13. Trihexosylceramide N-acetylhexosaminohydrolase, EC 3.2.1.52, 3.2.1.29, 3.2.1.30
   H2O + Globoside => Trihexosylceramide + N-Acetyl-beta-D-galactosamine  (cytosol)

14. N-Acetyl-D-galactosaminyl-(N-acetylneuraminyl)-D-galactosyl-D- glucosylceramide N-acetylhexosaminohydrolase, EC 3.2.1.52, 3.2.1.29, 3.2.1.30
   H2O + GM2 => GM3 + N-Acetyl-beta-D-galactosamine  (cytosol)